One subsystem of EMBL GEMs endosymbiont of unidentified scaly snail isolate Monju, a genome-scale metabolic model of endosymbiont of unidentified scaly snail isolate Monju: 25 reactions and 19 genes.
The model file names no subsystems; reactions are grouped by the subsystem or pathway that their identifiers have in BiGG, VMH, KEGG or MetaCyc, so a group may be only a fragment of its pathway.

1. Murein D,D-endopeptidase (murein4px4px4p) (periplasm)
   H2O + Three disacharide linked murein units (tetrapeptide crosslinked tetrapeptide (A2pm->D-ala) & tetrapeptide corsslinked tetrapeptide (A2pm->D-ala)) (middle of chain) => Three disacharide linked murein units (tetrapeptide crosslinked tetrapeptide (A2pm->D-ala), one uncrosslinked tetrapaptide) (middle of chain)  (periplasm)

2. Murein lytic transglycosylase (murein4px4p4p) (periplasm)
   Three disacharide linked murein units (tetrapeptide crosslinked tetrapeptide (A2pm->D-ala), one uncrosslinked tetrapaptide) (middle of chain) => N-Acetyl-D-glucosamine(anhydrous)N-Acetylmuramyl-tetrapeptide + Two disacharide linked murein units, tetrapeptide corsslinked tetrapeptide (A2pm->D-ala) (middle of chain)  (periplasm)
   Genes: WP_043106846.1 or WP_043108736.1 or WP_052199234.1 or WP_052199384.1 or WP_052199426.1

3. GlcNAc-anhMurNAc tetrapeptide transport in via proton symport (periplasm)
   N-Acetyl-D-glucosamine(anhydrous)N-Acetylmuramyl-tetrapeptide [periplasm] + H+ [periplasm] => N-Acetyl-D-glucosamine(anhydrous)N-Acetylmuramyl-tetrapeptide [cytosol] + H+ [cytosol]
   Genes: WP_043106996.1

4. N-Acetyl-D-glucosamine(anhydrous)N-Acetylmuramyl-tetrapeptide amidase
   N-Acetyl-D-glucosamine(anhydrous)N-Acetylmuramyl-tetrapeptide + H2O => L-alanine-D-glutamate-meso-2,6-diaminoheptanedioate-D-alanine + N-Acetyl-D-glucosamine(anhydrous)N-Acetylmuramic acid  (cytosol)
   Genes: WP_052199238.1

5. UDP-N-acetylmuramate:L-alanyl-gamma-D-glutamyl-meso-diaminopimelate-D-alanine ligase
   L-alanine-D-glutamate-meso-2,6-diaminoheptanedioate-D-alanine + ATP + UDP-N-acetylmuramate => ADP + H+ + Phosphate + UDP-N-acetylmuramoyl-L-alanyl-D-gamma-glutamyl-meso-2,6-diaminopimelate-D-alanine  (cytosol)
   Genes: WP_043107216.1

6. UDP-N-acetylmuramoyl-L-alanyl-D-gamma-glutamyl-meso-2,6-diaminopimelate-D-alanine L,D-carboxypeptidase
   H2O + UDP-N-acetylmuramoyl-L-alanyl-D-gamma-glutamyl-meso-2,6-diaminopimelate-D-alanine => D-Alanine + UDP-N-acetylmuramoyl-L-alanyl-D-gamma-glutamyl-meso-2,6-diaminopimelate  (cytosol)

7. N-Acetyl-D-glucosamine(anhydrous)N-Acetylmuramyl beta -1,4-N-acetylglucosaminidase
   N-Acetyl-D-glucosamine(anhydrous)N-Acetylmuramic acid + H2O => N-Acetyl-D-glucosamine + 1,6-anhydrous-N-Acetylmuramate  (cytosol)
   Genes: WP_043107787.1 or WP_043108842.1

8. N-acetylglucosamine kinase, EC 2.7.1.59
   N-Acetyl-D-glucosamine + ATP => N-Acetyl-D-glucosamine 6-phosphate + ADP + H+  (cytosol)

9. 1,6-anhydrous-N-Acetylmuramate kinase
   1,6-anhydrous-N-Acetylmuramate + ATP + H2O => N-acetylmuramate 6-phosphate + ADP + H+  (cytosol)
   Genes: WP_043108632.1

10. N-Acetyl-D-glucosamine(anhydrous)N-Acetylmuramyl-tetrapeptide beta -1,4-N-acetylglucosaminidase
   N-Acetyl-D-glucosamine(anhydrous)N-Acetylmuramyl-tetrapeptide + H2O => N-Acetyl-D-glucosamine + 1,6-anhydrous-N-Acetylmuramyl-tetrapeptide  (cytosol)
   Genes: WP_043107787.1 or WP_043108842.1

11. Anhydrous-N-Acetylmuramyl-tetrapeptide amidase
   1,6-anhydrous-N-Acetylmuramyl-tetrapeptide + H2O => L-alanine-D-glutamate-meso-2,6-diaminoheptanedioate-D-alanine + 1,6-anhydrous-N-Acetylmuramate  (cytosol)
   Genes: WP_052199238.1

12. Murein D,D-endopeptidase (murein4px4p) (periplasm)
   H2O + Two disacharide linked murein units, tetrapeptide corsslinked tetrapeptide (A2pm->D-ala) (middle of chain) => Two linked disacharide tetrapeptide murein units (uncrosslinked, middle of chain)  (periplasm)

13. Murein lytic transglycosylase (murein4p4p) (periplasm)
   Two linked disacharide tetrapeptide murein units (uncrosslinked, middle of chain) => 2 N-Acetyl-D-glucosamine(anhydrous)N-Acetylmuramyl-tetrapeptide  (periplasm)
   Genes: WP_043106846.1 or WP_043108736.1 or WP_052199234.1 or WP_052199384.1 or WP_052199426.1

14. Murein L,D-endopeptidase (murein3px3p) (periplasm)
   H2O + Two disacharide linked murein units, tripeptide crosslinked tripeptide (A2pm->A2pm) (middle of chain) => Two linked disacharide tripeptide murein units (uncrosslinked, middle of chain)  (periplasm)
   Genes: WP_043106971.1 or WP_043106972.1 or WP_043107111.1 or WP_043108229.1 or WP_043108246.1 or WP_043109350.1 or WP_081999736.1

15. Murein lytic transglycosylase (murein3p3p) (periplasm)
   Two linked disacharide tripeptide murein units (uncrosslinked, middle of chain) => 2 N-Acetyl-D-glucosamine(anhydrous)N-Acetylmuramyl-tripeptide  (periplasm)
   Genes: WP_043106846.1 or WP_043108736.1 or WP_052199234.1 or WP_052199384.1 or WP_052199426.1

16. N-Acetyl-D-glucosamine(anhydrous)N-Acetylmuramyl-tripeptide amidase (periplasm)
   N-Acetyl-D-glucosamine(anhydrous)N-Acetylmuramyl-tripeptide + H2O => L-alanine-D-glutamate-meso-2,6-diaminoheptanedioate + N-Acetyl-D-glucosamine(anhydrous)N-Acetylmuramic acid  (periplasm)
   Genes: WP_043107546.1

17. Tripeptide (LalaDgluMdap) transport via ABC system (periplasm)
   ATP [cytosol] + H2O [cytosol] + L-alanine-D-glutamate-meso-2,6-diaminoheptanedioate [periplasm] => L-alanine-D-glutamate-meso-2,6-diaminoheptanedioate [cytosol] + ADP [cytosol] + H+ [cytosol] + Phosphate [cytosol]

18. UDP-N-acetylmuramate:L-alanyl-gamma-D-glutamyl-meso-diaminopimelate ligase
   L-alanine-D-glutamate-meso-2,6-diaminoheptanedioate + ATP + UDP-N-acetylmuramate => ADP + H+ + Phosphate + UDP-N-acetylmuramoyl-L-alanyl-D-gamma-glutamyl-meso-2,6-diaminopimelate  (cytosol)
   Genes: WP_043107216.1

19. GlcNAc-anhMurNAc transport in via proton symport (periplasm)
   N-Acetyl-D-glucosamine(anhydrous)N-Acetylmuramic acid [periplasm] + H+ [periplasm] => N-Acetyl-D-glucosamine(anhydrous)N-Acetylmuramic acid [cytosol] + H+ [cytosol]
   Genes: WP_043106996.1

20. GlcNAc-anhMurNAc tripeptide transport in via proton symport (periplasm)
   N-Acetyl-D-glucosamine(anhydrous)N-Acetylmuramyl-tripeptide [periplasm] + H+ [periplasm] => N-Acetyl-D-glucosamine(anhydrous)N-Acetylmuramyl-tripeptide [cytosol] + H+ [cytosol]
   Genes: WP_043106996.1

21. N-Acetyl-D-glucosamine(anhydrous)N-Acetylmuramyl-tripeptide amidase
   N-Acetyl-D-glucosamine(anhydrous)N-Acetylmuramyl-tripeptide + H2O => L-alanine-D-glutamate-meso-2,6-diaminoheptanedioate + N-Acetyl-D-glucosamine(anhydrous)N-Acetylmuramic acid  (cytosol)
   Genes: WP_052199238.1

22. N-Acetyl-D-glucosamine(anhydrous)N-Acetylmuramyl-tripeptide beta -1,4-N-acetylglucosaminidase
   N-Acetyl-D-glucosamine(anhydrous)N-Acetylmuramyl-tripeptide + H2O => N-Acetyl-D-glucosamine + 1,6-anhydrous-N-Acetylmuramyl-tripeptide  (cytosol)
   Genes: WP_043107787.1 or WP_043108842.1

23. Anhydrous-N-Acetylmuramyl-tripeptide amidase
   1,6-anhydrous-N-Acetylmuramyl-tripeptide + H2O => L-alanine-D-glutamate-meso-2,6-diaminoheptanedioate + 1,6-anhydrous-N-Acetylmuramate  (cytosol)
   Genes: WP_052199238.1

24. Murein L,D-endopeptidase (murein5px3p) (periplasm)
   H2O + Two disacharide linked murein units, pentapeptide corsslinked tripeptide (A2pm->A2pm) (middle of chain) => Two linked disacharide pentapeptide and tripeptide murein units (uncrosslinked, middle of chain)  (periplasm)
   Genes: WP_043106971.1 or WP_043106972.1 or WP_043107111.1 or WP_043108229.1 or WP_043108246.1 or WP_043109350.1 or WP_081999736.1

25. Murein lytic transglycosylase (murein4p3p) (periplasm)
   Two linked disacharide tetrapeptide and tripeptide murein units (uncrosslinked, middle of chain) => N-Acetyl-D-glucosamine(anhydrous)N-Acetylmuramyl-tripeptide + N-Acetyl-D-glucosamine(anhydrous)N-Acetylmuramyl-tetrapeptide  (periplasm)
   Genes: WP_043106846.1 or WP_043108736.1 or WP_052199234.1 or WP_052199384.1 or WP_052199426.1

Genes: WP_052199238.1, WP_043107546.1, WP_043107787.1, WP_043108842.1, WP_043106996.1, WP_043108632.1, WP_043106971.1, WP_043106972.1, WP_043107111.1, WP_043108229.1, WP_043108246.1, WP_043109350.1, WP_081999736.1, WP_043106846.1, WP_043108736.1, WP_052199234.1, WP_052199384.1, WP_052199426.1, WP_043107216.1

Subsystem: Murein Recycling